Transport, extracellular in Staphylococcus epidermidis NIH05003 (part 2 of 2)
Subsystem of AGORA2 Staphylococcus epidermidis NIH05003, a genome-scale metabolic model of Staphylococcus epidermidis NIH05003, version 2.01. It holds 173 reactions and 135 genes.

- ATP [cytosol] + Glycylproline [extracellular space] + H2O [cytosol] → ADP [cytosol] + Glycylproline [cytosol] + H+ [cytosol] + phosphate [cytosol]. Glycyl-L-proline transport via ABC system, encoded by HMPREF1388_RS09380 or HMPREF1388_RS09390 or HMPREF1388_RS09385 or HMPREF1388_RS04145 or HMPREF1388_RS09375.
- ATP [cytosol] + Glycyl-L-tyrosine [extracellular space] + H2O [cytosol] → ADP [cytosol] + Glycyl-L-tyrosine [cytosol] + H+ [cytosol] + phosphate [cytosol]. Glycyl-L-tyrosine transport via ABC system, encoded by HMPREF1388_RS09380 or HMPREF1388_RS09390 or HMPREF1388_RS09385 or HMPREF1388_RS04145 or HMPREF1388_RS09375.
- Glycine [extracellular space] + H+ [extracellular space] ⇌ Glycine [cytosol] + H+ [cytosol]. Glycine Reversible Transport via Proton Symport, encoded by 1155133.3.1055_7.peg or 1155133.3.1628_7.peg or 1155133.3.1755_7.peg.
- H2O [extracellular space] ⇌ H2O [cytosol]. H2O Transport via Diffusion, no gene assigned.
- ATP [cytosol] + H2O [cytosol] + Protoheme [extracellular space] → ADP [cytosol] + H+ [cytosol] + Protoheme [cytosol] + phosphate [cytosol]. Heme transport via ABC system (EC 3.6.3.41), encoded by HMPREF1388_RS01515 and HMPREF1388_RS01510 and HMPREF1388_RS01505.
- ATP [cytosol] + H2O [cytosol] + Hg2+ [cytosol] → ADP [cytosol] + H+ [cytosol] + Hg2+ [extracellular space] + phosphate [cytosol]. Mercury (Hg+2) ABC transporter, encoded by HMPREF1388_RS04570.
- L-histidine [cytosol] ⇌ L-histidine [extracellular space]. Transport of L-Histidine by Y+ Transporter, encoded by 1155133.3.1856_16.peg.
- 4-Amino-5-hydroxymethyl-2-methylpyrimidine [extracellular space] + ATP [cytosol] + H2O [cytosol] → 4-Amino-5-hydroxymethyl-2-methylpyrimidine [cytosol] + ADP [cytosol] + H+ [cytosol] + phosphate [cytosol]. Hydroxymethylpyrimidine transport via ABC, encoded by 1155133.3.476_28.peg or 1155133.3.477_29.peg.
- H+ [extracellular space] + L-isoleucine [extracellular space] ⇌ H+ [cytosol] + L-isoleucine [cytosol]. L-isoleucine reversible transport via proton symport, encoded by HMPREF1388_RS07460 or HMPREF1388_RS10610 or HMPREF1388_RS04100.
- L-isoleucine [extracellular space] + Sodium [extracellular space] → L-isoleucine [cytosol] + Sodium [cytosol]. Transport of L-Isoleucine  via Sodium Symport, encoded by 1155133.3.1437_27.peg or 1155133.3.786_27.peg.
- H+ + Indolepyruvate ⇌ CO2 + indol-3-ylacetaldehyde in the cytosol. Indole-3-pyruvate decarboxylase (EC 4.1.1.43, 4.1.1.74), encoded by HMPREF1388_RS03540.
- H+ [extracellular space] + Inosine [extracellular space] ⇌ H+ [cytosol] + Inosine [cytosol]. Inosine Transport in via Proton Symport, Reversible, encoded by HMPREF1388_RS11265.
- Lactose [extracellular space] + Phosphoenolpyruvate [cytosol] → Lactose 6-phosphate [cytosol] + Pyruvate [cytosol]. Lactose transport via PEP:Pyr PTS (EC 2.8.3.1), encoded by HMPREF1388_RS01580 or HMPREF1388_RS01585 or HMPREF1388_RS01580.
- H+ [extracellular space] + L-leucine [extracellular space] ⇌ H+ [cytosol] + L-leucine [cytosol]. L-leucine reversible transport via proton symport, encoded by HMPREF1388_RS10610 or HMPREF1388_RS04100 or HMPREF1388_RS07460.
- L-leucine [extracellular space] + Sodium [extracellular space] → L-leucine [cytosol] + Sodium [cytosol]. Transport of L-Leucine via Sodium Symport, encoded by 1155133.3.1437_27.peg or 1155133.3.786_27.peg.
- H+ [extracellular space] + L-lysine [cytosol] → H+ [cytosol] + L-lysine [extracellular space]. L-lysine transport out via proton antiport (cytoplasm to extracellular), encoded by HMPREF1388_RS09150.
- H+ [extracellular space] + L-lactate [extracellular space] ⇌ H+ [cytosol] + L-lactate [cytosol]. L-Lactate Reversible Transport via Proton Symport, encoded by HMPREF1388_RS02325 or EQW00_RS02930.
- L-malate [extracellular space] + Sodium [extracellular space] ⇌ L-malate [cytosol] + Sodium [cytosol]. na1[c]/malate symporter, encoded by HMPREF1388_RS03930.
- H+ [extracellular space] + L-malate [extracellular space] ⇌ H+ [cytosol] + L-malate [cytosol]. L-malate reversible transport via proton symport, encoded by HMPREF1388_RS03930.
- ATP [cytosol] + H2O [cytosol] + Maltose [extracellular space] → ADP [cytosol] + H+ [cytosol] + Maltose [cytosol] + phosphate [cytosol]. maltose transport via ABC system (EC 3.6.3.19), encoded by HMPREF1388_RS07380.
- Maltose [extracellular space] + Phosphoenolpyruvate [cytosol] → Maltose 6-phosphate [cytosol] + Pyruvate [cytosol]. maltose transport via PEP:Pyr PTS, encoded by HMPREF1388_RS08930 and unknown genes.
- D-Mannose 6-phosphate [extracellular space] + 2 phosphate [cytosol] → D-Mannose 6-phosphate [cytosol] + 2 phosphate [extracellular space]. Mannose-6-phosphate transport via phosphate antiport, encoded by HMPREF1388_RS04295.
- ATP [cytosol] + H2O [cytosol] + D-Mannose [extracellular space] → ADP [cytosol] + H+ [cytosol] + D-Mannose [cytosol] + phosphate [cytosol]. mannose transport via ABC transporter, no gene assigned.
- D-Mannose [extracellular space] + Phosphoenolpyruvate [cytosol] → D-Mannose 6-phosphate [cytosol] + Pyruvate [cytosol]. D-mannose transport via PEP:Pyr PTS, encoded by HMPREF1388_RS03615 and unknown gene and HMPREF1388_RS03615 and HMPREF1388_RS03615 and HMPREF1388_RS08930.
- ATP [cytosol] + H2O [cytosol] + L-methionyl-L-alanine [extracellular space] → ADP [cytosol] + H+ [cytosol] + L-methionyl-L-alanine [cytosol] + phosphate [cytosol]. L-methionyl-L-alanine transport via ABC system, encoded by HMPREF1388_RS09380 or HMPREF1388_RS09390 or HMPREF1388_RS09385 or HMPREF1388_RS04145 or HMPREF1388_RS09375.
- ATP [cytosol] + H2O [cytosol] + D-Methionine [extracellular space] → ADP [cytosol] + H+ [cytosol] + D-Methionine [cytosol] + phosphate [cytosol]. D-methionine transport via ABC system, encoded by (HMPREF1388_RS09735 or gmpC or EQW00_RS09615 or HMPREF1388_RS05240) and (HMPREF1388_RS09740 or HMPREF1388_RS05235) and unknown gene.
- ATP [cytosol] + H2O [cytosol] + L-Methionine Sulfoxide [extracellular space] → ADP [cytosol] + H+ [cytosol] + L-Methionine Sulfoxide [cytosol] + phosphate [cytosol]. L-methionine S-oxide transport via ABC system, encoded by (gmpC or HMPREF1388_RS09735 or HMPREF1388_RS05240 or EQW00_RS09615) and unknown gene and (HMPREF1388_RS09740 or HMPREF1388_RS05235).
- ATP [cytosol] + H2O [cytosol] + L-methionine-R-sulfoxide [extracellular space] → ADP [cytosol] + H+ [cytosol] + L-methionine-R-sulfoxide [cytosol] + phosphate [cytosol]. L-methionine R-oxide transport via ABC system, encoded by (HMPREF1388_RS05240 or EQW00_RS09615 or gmpC or HMPREF1388_RS09735) and unknown gene and (HMPREF1388_RS09740 or HMPREF1388_RS05235).
- ATP [cytosol] + H2O [cytosol] + L-methionine [extracellular space] → ADP [cytosol] + H+ [cytosol] + L-methionine [cytosol] + phosphate [cytosol]. L-methionine transport via ABC system, encoded by 1155133.3.315_23.peg or 1155133.3.316_24.peg.
- H+ [extracellular space] + L-methionine [extracellular space] ⇌ H+ [cytosol] + L-methionine [cytosol]. L-methionine reversible transport via proton symport, encoded by 1155133.3.1847.peg.
- Menaquinone 8 [cytosol] ⇌ Menaquinone 8 [extracellular space]. Menaquinone Secretion/ Uptake (Menaquinone 8), no gene assigned.
- D-Mannitol [extracellular space] + Phosphoenolpyruvate [cytosol] → D-Mannitol 1-phosphate [cytosol] + Pyruvate [cytosol]. mannitol transport via PEP:Pyr PTS, encoded by unknown genes and HMPREF1388_RS08930.
- ATP [cytosol] + H2O [cytosol] + Mn2+ [extracellular space] → ADP [cytosol] + H+ [cytosol] + Mn2+ [cytosol] + phosphate [cytosol]. manganese transport via ABC system (EC 3.6.3.35), encoded by HMPREF1388_RS10680 and HMPREF1388_RS10685 and HMPREF1388_RS10690 and unknown gene.
- H+ [extracellular space] + Mn2+ [extracellular space] → H+ [cytosol] + Mn2+ [cytosol]. manganese transport in via proton symport, encoded by HMPREF1388_RS08825.
- Menaquinone 7 [cytosol] → Menaquinone 7 [extracellular space]. Menaquinone 7 secretion, no gene assigned.
- H+ [cytosol] + Nicotinate [cytosol] ⇌ H+ [extracellular space] + Nicotinate [extracellular space]. Nicotinic acid transport by proton symport reversible, no gene assigned.
- H+ [extracellular space] + Sodium [cytosol] → H+ [cytosol] + Sodium [extracellular space]. sodium transport out via proton antiport, encoded by HMPREF1388_RS02895 or (HMPREF1388_RS09305 or HMPREF1388_RS10695) or ((HMPREF1388_RS09305 or HMPREF1388_RS10695) and (nhaC or HMPREF1388_RS02010)).
- Ammonium [extracellular space] ⇌ Ammonium [cytosol]. Transport of Ammonium ion (EC 3.2.1.18), no gene assigned.
- Nitrite [cytosol] + Nitrate [extracellular space] → Nitrite [extracellular space] + Nitrate [cytosol]. nitrate transport in via nitrite antiport, encoded by 1155133.3.1788_15.peg.
- O2 [extracellular space] → O2 [cytosol]. O2 transport in via diffusion, no gene assigned.
- oxalate(2-) [cytosol] → oxalate(2-) [extracellular space]. Oxalate secretion by diffusion, no gene assigned.
- ATP [cytosol] + H2O [cytosol] + Lead [cytosol] → ADP [cytosol] + H+ [cytosol] + Lead [extracellular space] + phosphate [cytosol]. Lead (Pb+2) ABC transporter, encoded by HMPREF1388_RS04570.
- Pimelate [extracellular space] ⇌ Pimelate [cytosol]. pimelate transport via diffusion, reversible, no gene assigned.
- ATP [cytosol] + H2O [cytosol] + phosphate [extracellular space] → ADP [cytosol] + H+ [cytosol] + 2 phosphate [cytosol]. phosphate transport via ABC system (EC 3.6.3.27), encoded by HMPREF1388_RS07570 and HMPREF1388_RS07555 and HMPREF1388_RS07560 and HMPREF1388_RS07565.
- H+ [extracellular space] + phosphate [extracellular space] ⇌ H+ [cytosol] + phosphate [cytosol]. Transport of Orthophosphate (EC 3.2.1.18), encoded by HMPREF1388_RS10560.
- Sodium [extracellular space] + (R)-Pantothenate [extracellular space] → Sodium [cytosol] + (R)-Pantothenate [cytosol]. Pantothenate sodium symporter, encoded by 1155133.3.2062_1.peg.
- H+ [cytosol] + Diphosphate [cytosol] → H+ [extracellular space] + Diphosphate [extracellular space]. Diphosphate export via proton symport, encoded by HMPREF1388_RS10560.
- Sodium [extracellular space] + L-proline [extracellular space] ⇌ Sodium [cytosol] + L-proline [cytosol]. proline transporter, encoded by HMPREF1388_RS01085.
- ATP [cytosol] + H2O [cytosol] + Putrescine [extracellular space] → ADP [cytosol] + H+ [cytosol] + phosphate [cytosol] + Putrescine [cytosol]. Putrescine-ABC transport (EC 3.6.3.31), encoded by HMPREF1388_RS08845 and HMPREF1388_RS08840 and HMPREF1388_RS08850 and unknown genes and HMPREF1388_RS08855.
- ATP [cytosol] + H2O [cytosol] + Pyridoxal [extracellular space] → ADP [cytosol] + H+ [cytosol] + phosphate [cytosol] + Pyridoxal [cytosol]. Pyridoxal transport via ECF transporter, no gene assigned.
- H+ [extracellular space] + Riboflavin [extracellular space] ⇌ H+ [cytosol] + Riboflavin [cytosol]. riboflavin transport in via proton symport reversible, encoded by HMPREF1388_RS07080.
- ATP [cytosol] + H2O [cytosol] + Riboflavin [extracellular space] → ADP [cytosol] + H+ [cytosol] + phosphate [cytosol] + Riboflavin [cytosol]. Riboflavin Transport (ATP Dependent), encoded by 1155133.3.862.peg.
- Phosphoenolpyruvate [cytosol] + Salicin [extracellular space] → Pyruvate [cytosol] + Salicin 6-phosphate [cytosol]. salicin transport via PEP:Pyr PTS, encoded by unknown genes and HMPREF1388_RS08930.
- Phosphoenolpyruvate [cytosol] + D-glucitol [extracellular space] → Pyruvate [cytosol] + D-Sorbitol 6-phosphate [cytosol]. D sorbitol transport via PEPPyr PTS, encoded by unknown genes and HMPREF1388_RS08930.
- H+ [extracellular space] + L-serine [extracellular space] ⇌ H+ [cytosol] + L-serine [cytosol]. L-serine reversible transport via proton symport, encoded by HMPREF1388_RS03185 or HMPREF1388_RS02590 or WP_001830761.1 or HMPREF1388_RS06120 or EQW00_RS02040.
- ATP [cytosol] + H2O [cytosol] + Siroheme [extracellular space] → ADP [cytosol] + H+ [cytosol] + phosphate [cytosol] + Siroheme [cytosol]. Siroheme transport via ABC system, no gene assigned.
- H+ [extracellular space] + sulfate [extracellular space] ⇌ H+ [cytosol] + sulfate [cytosol]. sulfate transport in via proton symport, no gene assigned.
- ATP [cytosol] + H2O [cytosol] + Spermidine [extracellular space] → ADP [cytosol] + H+ [cytosol] + phosphate [cytosol] + Spermidine [cytosol]. spermidine transport via ABC system (EC 3.6.3.31), encoded by unknown genes and HMPREF1388_RS08855 and HMPREF1388_RS08845 and HMPREF1388_RS08840 and HMPREF1388_RS08850.
- H+ [extracellular space] + Succinate [extracellular space] ⇌ H+ [cytosol] + Succinate [cytosol]. succinate transport via proton symport, no gene assigned.
- Phosphoenolpyruvate [cytosol] + Sucrose [extracellular space] → Pyruvate [cytosol] + Sucrose 6-phosphate [cytosol]. sucrose transport via PEP:Pyr PTS (EC 2.7.1.69), encoded by HMPREF1388_RS02385 and HMPREF1388_RS08930 and HMPREF1388_RS02385 and unknown gene.
- H+ [extracellular space] + Thymidine [extracellular space] ⇌ H+ [cytosol] + Thymidine [cytosol]. Thymidine Transport in via Proton Symport Reversible, encoded by HMPREF1388_RS11265.
- ATP [cytosol] + H2O [cytosol] + Thiamin [extracellular space] → ADP [cytosol] + H+ [cytosol] + phosphate [cytosol] + Thiamin [cytosol]. thiamine transport via ABC system, encoded by 1155133.3.1470_23.peg.
- H+ [extracellular space] + L-threonine [extracellular space] ⇌ H+ [cytosol] + L-threonine [cytosol]. L-threonine reversible transport via proton symport, no gene assigned.
- Phosphoenolpyruvate [cytosol] + Trehalose [extracellular space] → Pyruvate [cytosol] + alpha,alpha-Trehalose 6-phosphate [cytosol]. trehalose transport via PEP:Pyr PTS (EC 2.7.1.69), encoded by unknown genes and HMPREF1388_RS08930 and unknown gene.
- H+ [extracellular space] + uracil [extracellular space] → H+ [cytosol] + uracil [cytosol]. uracil transport in via proton symport, encoded by EQW00_RS08245 or HMPREF1388_RS08465.
- Urea [extracellular space] ⇌ Urea [cytosol]. Urea Transport via Facilitate Diffusion, encoded by HMPREF1388_RS01940.
- H+ [extracellular space] + Uridine [extracellular space] ⇌ H+ [cytosol] + Uridine [cytosol]. Uridine Transport in via Proton Symport Reversible, encoded by HMPREF1388_RS11265.
- H+ [extracellular space] + L-valine [extracellular space] ⇌ H+ [cytosol] + L-valine [cytosol]. L-valine reversible transport via proton symport, encoded by HMPREF1388_RS10610 or HMPREF1388_RS04100 or HMPREF1388_RS07460.
- Sodium [extracellular space] + L-valine [extracellular space] → Sodium [cytosol] + L-valine [cytosol]. L-Valine Transport in via Sodium Symport, encoded by 1155133.3.1437_27.peg or 1155133.3.786_27.peg.
- H+ [extracellular space] + Xanthine [extracellular space] → H+ [cytosol] + Xanthine [cytosol]. xanthine transport in via proton symport, encoded by 1155133.3.1228.peg.
- ATP [cytosol] + H2O [cytosol] + Zinc [extracellular space] → ADP [cytosol] + H+ [cytosol] + phosphate [cytosol] + Zinc [cytosol]. zinc transport via ABC system (EC 3.6.3.5), encoded by HMPREF1388_RS06755 and HMPREF1388_RS06760 and HMPREF1388_RS04190.
- L-glutamate [extracellular space] + Sodium [extracellular space] → L-glutamate [cytosol] + Sodium [cytosol]. Major Facilitator (Mfs) Tcdb:2.A.18.6.3, encoded by HMPREF1388_RS02225.
- L-arginine [extracellular space] + Ornithine [cytosol] ⇌ L-arginine [cytosol] + Ornithine [extracellular space]. Y+Lat2 Utilized Transport, encoded by 1155133.3.1365.peg or 1155133.3.1447.peg or 1155133.3.1549.peg.
- Chloride [extracellular space] ⇌ Chloride [cytosol]. Major Facilitator(MFS) TCDB:2.A.1.14.6, no gene assigned.
- 7-Aminoclonazepam [extracellular space] ⇌ 7-Aminoclonazepam [cytosol]. 7-Aminoclonazepam transport, reversible, hypothetical reaction, no gene assigned.
- 7-Amino Nitrozepam [extracellular space] ⇌ 7-Amino Nitrozepam [cytosol]. 7-Amino Nitrozepam transport, reversible, hypothetical reaction, no gene assigned.
- Chloramphenicol [extracellular space] ⇌ Chloramphenicol [cytosol]. Chloramphenicol transport, reversible, hypothetical reaction, no gene assigned.
- Clonazepam [extracellular space] ⇌ Clonazepam [cytosol]. Clonazepam transport, reversible, hypothetical reaction, no gene assigned.
- Nitrosochloramphenicol [extracellular space] ⇌ Nitrosochloramphenicol [cytosol]. Nitrosochloramphenicol transport, reversible, hypothetical reaction, no gene assigned.
- Nitrazepam, Benzalin, Neozepam [extracellular space] ⇌ Nitrazepam, Benzalin, Neozepam [cytosol]. Nitrazepam transport, reversible, hypothetical reaction, no gene assigned.
- ATP [cytosol] + Cu2+ [extracellular space] + H2O [cytosol] → ADP [cytosol] + Cu2+ [cytosol] + H+ [cytosol] + phosphate [cytosol]. Copper transport via ABC system (EC 3.6.3.4), encoded by WP_001063928.1 or HMPREF1388_RS03140 or HMPREF1388_RS04570.
- ATP [cytosol] + Cu2+ [cytosol] + H2O [cytosol] → ADP [cytosol] + Cu2+ [extracellular space] + H+ [cytosol] + phosphate [cytosol]. Copper export via ATPase (EC 3.6.3, 3.6.3.4), encoded by HMPREF1388_RS04570 or HMPREF1388_RS03140 or WP_001063928.1.
- ATP [cytosol] + Folate [cytosol] + H2O [cytosol] → ADP [cytosol] + Folate [extracellular space] + H+ [cytosol] + phosphate [cytosol]. Folate Transport by ABCa11, encoded by 1155133.3.1949_27.peg or 1155133.3.1950_27.peg or 1155133.3.1951_26.peg.
- ATP [cytosol] + Folate [extracellular space] + H2O [cytosol] → ADP [cytosol] + Folate [cytosol] + H+ [cytosol] + phosphate [cytosol]. Folate transport via ECF transporter, no gene assigned.
- potassium [extracellular space] ⇌ potassium [cytosol]. potassium transport via uniport reversible (facilitated diffusion), no gene assigned.
- H+ [extracellular space] + potassium [cytosol] → H+ [cytosol] + potassium [extracellular space]. potassium proton antiporter irreversible, encoded by HMPREF1388_RS08910.
- potassium [cytosol] + Ammonium [extracellular space] → potassium [extracellular space] + Ammonium [cytosol]. ammonium transport out via K+ antiport, encoded by HMPREF1388_RS01345.
- ATP [cytosol] + H2O [cytosol] + magnesium [extracellular space] → ADP [cytosol] + H+ [cytosol] + magnesium [cytosol] + phosphate [cytosol]. magnesium transport via ABC system (EC 3.6.3.2), no gene assigned.
- magnesium [cytosol] ⇌ magnesium [extracellular space]. magnesium transport in/out via permease (no H+), encoded by WP_001829287.1 or (HMPREF1388_RS02380 or HMPREF1388_RS02235).
- ATP [cytosol] + H2O [cytosol] + D-ribose [cytosol] → ADP [cytosol] + H+ [cytosol] + phosphate [cytosol] + D-ribose [extracellular space]. D-ribose transport out via ABC system, encoded by unknown gene and HMPREF1388_RS02985 and unknown genes.
- ATP [cytosol] + H2O [cytosol] + D-ribose [extracellular space] → ADP [cytosol] + H+ [cytosol] + phosphate [cytosol] + D-ribose [cytosol]. D-ribose transport via ABC system (EC 3.6.3.17), encoded by (unknown gene and HMPREF1388_RS02985 and unknown genes or HMPREF1388_RS02990.